reduced_model (LewisLabUCSD/iCHO3K): STARCH AND SUCROSE METABOLISM
Organism: an organism or community that the file does not name
7 reactions and 9 genes.

- 2 NAD(1-) + H2O + UDPglucose -> 3 H+ + 2 NADH(2-) + UDP-alpha-D-glucuronate(3-) in the cytosol. UDPglucose 6-dehydrogenase (EC 1.1.1.22), encoded by 100767827.
- H2O + phosphorylase-limit dextrin (glycogenin-1,6{4[1,4-Glc], 4[1,4-Glc]}) -> D-glucose + glycogen, structure 3 (glycogenin-7[1,4-Glc]) in the cytosol. glycogen debranching enzyme, encoded by 100772306.
- 7 phosphate + glycogen, structure 3 (glycogenin-7[1,4-Glc]) -> 7 D-Glucose 1-phosphate + Tyr-194 of apo-glycogenin protein (primer for glycogen synthesis) in the cytosol. glycogen phosphorylase (amyls -> glc-D), encoded by (100753288) or (100769186) or (100757350).
- 8 UDPglucose + Tyr-194 of apo-glycogenin protein (primer for glycogen synthesis) -> 8 H+ + 8 UDP + primed glycogenin (glycogenin-8[1,4-Glc]) in the cytosol. glycogenin self-glucosylation, encoded by (100751671 and 100770628) or (100751671 and 100769788).
- 3 UDPglucose + primed glycogenin (glycogenin-8[1,4-Glc]) -> 3 H+ + 3 UDP + glycogen, structure 1 (glycogenin-11[1,4-Glc]) in the cytosol. glycogen synthase (ggn -> glygn1), encoded by (100751671 and 100770628) or (100751671 and 100769788).
- glycogen, structure 1 (glycogenin-11[1,4-Glc]) -> glycogen, structure 2 (glycogenin-1,6-{7[1,4-Glc], 4[1,4-Glc]}) in the cytosol. 1,4-alpha-glucan branching enzyme (glygn1 -> glygn2), encoded by 100772279.
- 3 phosphate + glycogen, structure 2 (glycogenin-1,6-{7[1,4-Glc], 4[1,4-Glc]}) -> 3 D-Glucose 1-phosphate + phosphorylase-limit dextrin (glycogenin-1,6{4[1,4-Glc], 4[1,4-Glc]}) in the cytosol. glycogen phosphorylase (glygn2 -> dxtrn), encoded by (100753288) or (100769186) or (100757350).

Genes: 100772306, 100753288, 100769186, 100757350, 100751671, 100770628, 100769788, 100772279, 100767827